Lactobacillus plantarum 90sk (Tjmoutinho/Lactobacillus): genome-scale metabolic model of Lactiplantibacillus plantarum
File 1590.75.xml in the GitHub repository Tjmoutinho/Lactobacillus.

The model has 1122 reactions, 1163 metabolites and 674 genes. Metabolites by compartment: cytosol 1061, extracellular 102.
The model file names no subsystems; reactions are grouped by the subsystem or pathway that their identifiers have in BiGG, VMH, KEGG or MetaCyc, so a group may be only a fragment of its pathway.

Subsystems (reactions, genes):
- Reactions with no subsystem: 282, 248
- Transport: 107, 113
- Exchange and demand reactions: 103, 0
- Purine metabolism: 46, 44
- Pyrimidine metabolism: 42, 43
- Glycolysis / Gluconeogenesis: 22, 43
- Arginine and proline metabolism: 22, 20
- Glycine, serine and threonine metabolism: 21, 28
- Cysteine and methionine metabolism: 18, 19
- Fatty acid biosynthesis: 18, 6
- Porphyrin and chlorophyll metabolism: 17, 4
- Galactose metabolism: 16, 20
- Phenylalanine, tyrosine and tryptophan biosynthesis: 16, 15
- Pentose phosphate pathway: 16, 22
- Histidine metabolism: 15, 15
- Amino sugar and nucleotide sugar metabolism: 15, 16
- Alanine, aspartate and glutamate metabolism: 14, 21
- Pentose and glucuronate interconversions: 12, 17
- Pantothenate and CoA biosynthesis: 11, 8
- One carbon pool by folate: 11, 7
- Folate biosynthesis: 10, 8
- Glycerophospholipid metabolism: 10, 11
- Terpenoid backbone biosynthesis: 9, 12
- Pyruvate metabolism: 9, 19
- Fructose and mannose metabolism: 9, 12
- Starch and sucrose metabolism: 8, 14
- Propanoate metabolism: 8, 14
- Riboflavin metabolism: 8, 6
- Thiamine metabolism: 8, 7
- Glyoxylate and dicarboxylate metabolism: 8, 8
- Nicotinate and nicotinamide metabolism: 8, 9
- Peptidoglycan biosynthesis: 7, 5
- Streptomycin biosynthesis: 7, 8
- Lysine biosynthesis: 7, 4
- Vitamin B6 metabolism: 7, 4
- Naphthalene degradation: 7, 6
- Ubiquinone and other terpenoid-quinone biosynthesis: 7, 8
- Primary bile acid biosynthesis: 6, 5
- Anthocyanin biosynthesis: 6, 1
- Glutathione metabolism: 5, 5
- Sphingolipid metabolism: 4, 3
- beta-Alanine metabolism: 4, 4
- Atrazine degradation: 4, 3
- Retinol metabolism: 4, 6
- Carbon fixation in photosynthetic organisms: 4, 7
- Tryptophan metabolism: 4, 3
- Glycerolipid metabolism: 4, 9
- Methane metabolism: 3, 5
- Phenylalanine metabolism: 3, 4
- Citrate cycle (TCA cycle): 3, 2
- Phosphonate and phosphinate metabolism: 3, 3
- Taurine and hypotaurine metabolism: 3, 5
- Geraniol degradation: 3, 1
- Steroid biosynthesis: 3, 1
- Lysine degradation: 3, 2
- Aminobenzoate degradation: 3, 2
- Valine, leucine and isoleucine degradation: 3, 1
- superpathway of chorismate metabolism: 3, 2
- Drug metabolism - cytochrome P450: 3, 5
- D-Glutamine and D-glutamate metabolism: 3, 3
- Limonene and pinene degradation: 2, 1
- Ascorbate and aldarate metabolism: 2, 2
- Inositol phosphate metabolism: 2, 1
- Arachidonic acid metabolism: 2, 1
- Ether lipid metabolism: 2, 1
- Polycyclic aromatic hydrocarbon degradation: 2, 1
- Chloroalkane and chloroalkene degradation: 2, 5
- Fatty Acid Degradation: 2, 5
- D-Alanine metabolism: 2, 2
- Carotenoid biosynthesis: 2, 2
- Glycosphingolipid biosynthesis - ganglio series: 2, 2
- Benzoate degradation: 2, 1
- Zeatin biosynthesis: 2, 1
- Drug metabolism - other enzymes: 2, 2
- Tyrosine metabolism: 2, 10
- Biosynthesis of siderophore group nonribosomal peptides: 1, 1
- S-adenosyl-L-methionine cycle I: 1, 1
- superpathway of purines degradation in plants: 1, 1
- homospermidine biosynthesis: 1, 1
- (aminomethyl)phosphonate degradation: 1, 1
- Tropane, piperidine and pyridine alkaloid biosynthesis: 1, 1
- 2-deoxy-D-glucose 6-phosphate degradation: 1, 1
- pyruvate fermentation to opines: 1, 1
- L-proline biosynthesis II (from arginine): 1, 3
- poly(ribitol phosphate) wall teichoic acid biosynthesis I (B. subtilis): 1, 1
- fructan biosynthesis: 1, 2
- glycerol degradation I: 1, 5
- citrate lyase activation: 1, 1
- Clavulanic acid biosynthesis: 1, 2
- Synthesis and degradation of ketone bodies: 1, 1
- Lipoic acid metabolism: 1, 2
- succinoglycan biosynthesis: 1, 5
- Flavone and flavonol biosynthesis: 1, 2
- Butanoate metabolism: 1, 1
- rubber biosynthesis: 1, 1
- Nitrogen metabolism: 1, 1
- sophoraflavanone G biosynthesis: 1, 1
- galactitol degradation: 1, 1
- glycerol degradation V: 1, 4
- heterolactic fermentation: 1, 2
- ATP biosynthesis: 1, 4
- Lipopolysaccharide biosynthesis: 1, 1
- superpathway of methylglyoxal degradation: 1, 2
- aerobic respiration I (cytochrome c): 1, 2
- dibenzothiophene desulfurization: 1, 4
- lactose degradation II: 1, 1
- Cyanoamino acid metabolism: 1, 1
- ophiobolin F biosynthesis: 1, 3
- Metabolism of xenobiotics by cytochrome P450: 1, 5
- L-methionine salvage from L-homocysteine: 1, 1
- L-lysine biosynthesis V: 1, 1
- Sesquiterpenoid and triterpenoid biosynthesis: 1, 1
- superpathway of cytosolic glycolysis (plants), pyruvate dehydrogenase and TCA cycle: 1, 1
- Styrene degradation: 1, 1
- C5-Branched dibasic acid metabolism: 1, 1
- sedoheptulose bisphosphate bypass: 1, 3
- pentose phosphate pathway (oxidative branch) I: 1, 1
- superpathway of pentose and pentitol degradation: 1, 1
- superpathway of ergosterol biosynthesis I: 1, 0
- L-leucine degradation I: 1, 0
- enterobacterial common antigen biosynthesis: 1, 0
- L-isoleucine degradation I: 1, 0

Biomass reaction GramPositiveBiomass auto biomass: 41.2914 ATP + 0.00793966 NAD + 0.00793966 NADP + 0.00793966 CoA + 0.00793966 FAD + 0.00793966 Pyridoxal phosphate + 0.00793966 S-Adenosyl-L-methionine + 0.261005 L-Glutamate + 0.00793966 Heme + 0.00793966 Mn2+ + 0.409331 Glycine + 0.00793966 Zn2+ + 0.267561 L-Alanine + 0.0424026 GTP + 0.323695 L-Lysine + 0.148326 L-Aspartate + 0.00793966 GSH + 0.00793966 Sulfate + 0.193398 L-Arginine + 0.0261242 CTP + 0.261005 L-Glutamine + 0.216753 L-Serine + 0.00793966 TPP + 0.00793966 Cu2+ + 0.113498 L-Methionine + 0.0282247 UTP + 0.00793966 Ca2+ + 0.0544956 L-Tryptophan + 0.176189 L-Phenylalanine + 41.257 H+ + 0.11104 L-Tyrosine + 0.056954 L-Cysteine + 0.00793966 Tetrahydrofolate + 0.00793966 Cl- + 0.34746 L-Leucine + 0.0149801 dATP + 0.00793966 Putrescine + 0.0819482 L-Histidine + 0.161028 L-Proline + 0.148326 L-Asparagine + 0.00793966 Co2+ + 0.307716 L-Valine + 0.186842 L-Threonine + 0.00793966 Calomide + 0.00793966 10-Formyltetrahydrofolate + 0.00793966 K+ + 0.00793966 Riboflavin + 0.0118949 dGTP + 0.00793966 Mg + 0.00793966 Spermidine + 0.270429 L-Isoleucine + 0.00793966 5-Methyltetrahydrofolate + 0.0118949 dCTP + 0.0149801 TTP + 0.00793966 Siroheme + 0.00180606 Bactoprenyl diphosphate + 0.00793966 Fe2+ + 0.00793966 fe3 + 0.00180606 tcam + 0.00793966 ACP + 0.00793966 2-Demethylmenaquinone 8 + 0.00793966 Menaquinone 8 + 0.00858713 phosphatidylethanolamine dioctadecanoyl + 0.00858713 Phosphatidylglycerol dioctadecanoyl + 0.00793966 Ubiquinone-8 + 0.00180606 Peptidoglycan polymer (n subunits) + 0.00180606 glycerol teichoic acid (n=45), linked, unsubstituted + 0.00180606 glycerol teichoic acid (n=45), linked, D-ala substituted + 0.00180606 glycerol teichoic acid (n=45), linked, glucose substituted + 0.00858713 Diisoheptadecanoylphosphatidylethanolamine + 0.00858713 Dianteisoheptadecanoylphosphatidylethanolamine + 0.00858713 Diisoheptadecanoylphosphatidylglycerol + 0.00858713 Dianteisoheptadecanoylphosphatidylglycerol + 0.00180606 Stearoyllipoteichoic acid (n=24), linked, unsubstituted + 0.00180606 Isoheptadecanoyllipoteichoic acid (n=24), linked, unsubstituted + 0.00180606 Anteisoheptadecanoyllipoteichoic acid (n=24), linked, unsubstituted + 0.00180606 Stearoyllipoteichoic acid (n=24), linked, glucose substituted + 0.00180606 Isoheptadecanoyllipoteichoic acid (n=24), linked, glucose substituted + 0.00180606 Anteisoheptadecanoyllipoteichoic acid (n=24), linked, glucose substituted + 0.00180606 Stearoyllipoteichoic acid (n=24), linked, N-acetyl-D-glucosamine + 0.00180606 Isoheptadecanoyllipoteichoic acid (n=24), linked, N-acetyl-D-glucosamine + 0.00180606 Anteisoheptadecanoyllipoteichoic acid (n=24), linked, N-acetyl-D-glucosamine + 0.00180606 Stearoyllipoteichoic acid (n=24), linked, D-alanine substituted + 0.00180606 Isoheptadecanoyllipoteichoic acid (n=24), linked, D-alanine substituted + 0.00180606 Anteisoheptadecanoyllipoteichoic acid (n=24), linked, D-alanine substituted + 0.00858713 Stearoylcardiolipin (B. subtilis) + 0.00858713 Isoheptadecanoylcardiolipin (B. subtilis) + 0.00858713 Anteisoheptadecanoylcardiolipin (B. subtilis) + Protein biosynthesis + DNA replication + RNA transcription => 45.354 H2O + 41.257 ADP + 41.2491 Phosphate + 0.184896 PPi + 0.00793966 Dimethylbenzimidazole + 0.00793966 Cobinamide + Biomass + 0.00793966 apo-ACP + 0.00722423 Peptidoglycan polymer (n-1 subunits)